AGORA2 Corynebacterium matruchotii ATCC 14266: Terpenoid backbone biosynthesis
Organism: Corynebacterium matruchotii ATCC 14266
18 reactions and 9 genes.

- Glyceraldehyde 3-phosphate + proton + Pyruvate -> Carbon dioxide + 1-deoxy-D-xylulose 5-phosphate in the cytosol. 1-deoxy-D-xylulose 5-phosphate synthase (EC 4.1.3.37), encoded by dxs [HMPREF0299_RS06345]. MetaNetX MNXR55306.
- 1-deoxy-D-xylulose 5-phosphate + proton + Nicotinamide adenine dinucleotide phosphate - reduced <-> 2-C-methyl-D-erythritol 4-phosphate + Nicotinamide adenine dinucleotide phosphate in the cytosol. 1-deoxy-D-xylulose reductoisomerase, reversible (EC 1.1.1.267), encoded by dxr [HMPREF0299_RS06935]. MetaNetX MNXR1818.
- 2-C-methyl-D-erythritol 4-phosphate + CTP + proton -> 4-(cytidine 5-diphospho)-2-C-methyl-D-erythritol + Diphosphate in the cytosol. 2-C-methyl-D-erythritol 4-phosphate cytidylyltransferase (EC 2.7.7.60), encoded by ispD [HMPREF0299_RS04565]. MetaNetX MNXR69431.
- 4-(cytidine 5-diphospho)-2-C-methyl-D-erythritol + ATP -> 2-phospho-4-(cytidine 5-diphospho)-2-C-methyl-D-erythritol + ADP + proton in the cytosol. 4-(cytidine 5-diphospho)-2-C-methyl-D-erythritol kinase (EC 2.7.1.148), encoded by HMPREF0299_RS12125. MetaNetX MNXR1102.
- 2-phospho-4-(cytidine 5-diphospho)-2-C-methyl-D-erythritol -> 2-C-methyl-D-erythritol 2,4-cyclodiphosphate + CMP in the cytosol. 2-C-methyl-D-erythritol 2,4-cyclodiphosphate synthase (EC 4.6.1.12), encoded by ispF [HMPREF0299_RS04570]. MetaNetX MNXR3474.
- 2-C-methyl-D-erythritol 2,4-cyclodiphosphate + Nicotinamide adenine dinucleotide - reduced -> 1-hydroxy-2-methyl-2-(E)-butenyl 4-diphosphate + Water + Nicotinamide adenine dinucleotide in the cytosol. 2C-methyl-D-erythritol 2,4 cyclodiphosphate dehydratase (EC 1.17.7.1), encoded by ispG [HMPREF0299_RS06890]. MetaNetX MNXR55700.
- 1-hydroxy-2-methyl-2-(E)-butenyl 4-diphosphate + proton + Nicotinamide adenine dinucleotide - reduced -> Dimethylallyl diphosphate + Water + Nicotinamide adenine dinucleotide in the cytosol. 1-hydroxy-2-methyl-2-(E)-butenyl 4-diphosphate reductase (dmpp) (EC 1.17.1.2), encoded by HMPREF0299_RS11815. MetaNetX MNXR68731.
- 1-hydroxy-2-methyl-2-(E)-butenyl 4-diphosphate + proton + Nicotinamide adenine dinucleotide phosphate - reduced <-> Dimethylallyl diphosphate + Water + Nicotinamide adenine dinucleotide phosphate in the cytosol. 4-hydroxy-3-methylbut-2-enyl diphosphate reductase (NADP), reversible (EC 1.17.1.2), encoded by HMPREF0299_RS11815. MetaNetX MNXR71767.
- 1-hydroxy-2-methyl-2-(E)-butenyl 4-diphosphate + proton + Nicotinamide adenine dinucleotide - reduced -> Water + Isopentenyl diphosphate + Nicotinamide adenine dinucleotide in the cytosol. 1-hydroxy-2-methyl-2-(E)-butenyl 4-diphosphate reductase (ipdp) (EC 1.17.1.2), encoded by HMPREF0299_RS11815. MetaNetX MNXR55660.
- 2-trans,6-trans,10-trans-geranylgeranyl diphosphate(3-) + Isopentenyl diphosphate -> all-trans-Pentaprenyl diphosphate + Diphosphate in the cytosol. geranylgeranyltranstransferase (EC 2.5.1.81), encoded by HMPREF0299_RS01050. MetaNetX MNXR71442.
- Isopentenyl diphosphate + all-trans-Pentaprenyl diphosphate -> all-trans-Hexaprenyl diphosphate + Diphosphate in the cytosol. trans-pentaprenyltranstransferase (EC 2.5.1.90), encoded by HMPREF0299_RS01050. MetaNetX MNXR74519.
- all-trans-Hexaprenyl diphosphate + Isopentenyl diphosphate -> all-trans-Heptaprenyl diphosphate + Diphosphate in the cytosol. trans-hexaprenyltranstransferase (EC 2.5.1.30), encoded by HMPREF0299_RS01050. MetaNetX MNXR69238.
- all-trans-Heptaprenyl diphosphate + Isopentenyl diphosphate -> all-trans-Octaprenyl diphosphate + Diphosphate in the cytosol. all-trans-Heptaprenyltransferase (EC 2.5.1.90), encoded by HMPREF0299_RS01050. MetaNetX MNXR74518.
- Isopentenyl diphosphate + all-trans-Octaprenyl diphosphate -> all-trans-Nonaprenyl diphosphate; solanesyl diphosphate + Diphosphate in the cytosol. All-trans-Octaprenyltransferase, encoded by HMPREF0299_RS01050. MetaNetX MNXR75035.
- 1-hydroxy-2-methyl-2-(E)-butenyl 4-diphosphate + proton + Nicotinamide adenine dinucleotide phosphate - reduced -> Water + Isopentenyl diphosphate + Nicotinamide adenine dinucleotide phosphate in the cytosol. isopentenyl-diphosphateNAD(P)+ oxidoreductase (EC 1.17.1.2), encoded by HMPREF0299_RS11815. MetaNetX MNXR57060.
- 2 2-trans,6-trans,10-trans-geranylgeranyl diphosphate(3-) <-> Prephytoene diphosphate + Diphosphate in the cytosol. geranylgeranyltransferase (EC 2.5.1.32), encoded by HMPREF0299_RS02425. MetaNetX MNXR71200.
- Prephytoene diphosphate <-> Phytoene + Diphosphate in the cytosol. geranylgeranyltransferase (EC 2.5.1.32), encoded by HMPREF0299_RS02425. MetaNetX MNXR8603.
- Prephytoene diphosphate <-> 15-cis-Phytoene + Diphosphate in the cytosol. geranylgeranyltransferase (EC 2.5.1.32), encoded by HMPREF0299_RS02425. MetaNetX MNXR15602.

Genes: HMPREF0299_RS12125, HMPREF0299_RS11815, dxr, dxs, HMPREF0299_RS02425, HMPREF0299_RS01050, ispG, ispF, ispD